One subsystem of AGORA2 Escherichia coli KTE49, a genome-scale metabolic model of Escherichia coli KTE49, version 2.01: 3 reactions and 2 genes.

1. 3-oxoadipyl-CoA thiolase, EC 2.3.1.174
   CoA + 3-Oxoadipyl-CoA -> Acetyl-CoA + Succinyl-CoA  (cytosol)

2. 1,2-dihydrodihydroxybenzoate dehydrogenase, EC 1.3.1.25
   cis-1,2-dihydroxycyclohexa-3,5-diene-1-carboxylate + NAD+ -> Catechol + CO2 + H+ + NADH  (cytosol)
   Genes: WP_000347643.1
   MetaNetX MNXR989

3. benzoylformate carboxy-lyase
   Benzoylformate + H+ <-> Benzaldehyde + CO2  (cytosol)
   Genes: A1S7_RS0125380

Subsystem: Benzoate degradation